One subsystem of SRR9274695.asm1 (Gibbons-Lab/2021_microbiome_course_data), a genome-scale metabolic model of an organism or community that the file does not name: 8 reactions and 7 genes.
The model file names no subsystems; reactions are grouped by the subsystem or pathway that their identifiers have in BiGG, VMH, KEGG or MetaCyc, so a group may be only a fragment of its pathway.

reaction | equation | compartment | EC | gene rule | PMID
Adenylate kinase (d form) | DAMP + DATP <=> 2 DADP | cytosol | - | k141_105_22 | -
ADPglucose diphosphatase | ADPglucose + H2O => AMP + D-Glucose 1-phosphate + 2 H+ | cytosol | 3.6.1.13, 3.6.1.21, 3.6.1.9 | - | -
3'-Phospho-5'-adenylyl sulfate 3'-phosphohydrolase | H2O + 3'-Phosphoadenylyl sulfate => Adenosine 5'-phosphosulfate + Phosphate | cytosol | 3.1.3.7 | k141_194_30 | -
Adenylate kinase | CMP + CTP <=> 2 CDP | cytosol | - | k141_105_22 | -
Adenylate kinase | CTP + DCMP <=> CDP + DCDP | cytosol | - | k141_105_22 | -
Nucleoside-diphosphatase (dUDP) | DUDP + H2O => DUMP + H+ + Phosphate | cytosol | 3.6.1.23 | k141_176_77 | -
Nucleoside-diphosphate kinase (ATP dIDP) | ATP + DIDP; 2'-deoxyinosine-5'-diphosphate(3-) <=> ADP + DITP(4-) | cytosol | 2.7.4.6 | k141_105_22 or k141_264_42 | -
Sulfate adenylyltransferase | ATP + H+ + Sulfate => Adenosine 5'-phosphosulfate + Diphosphate | cytosol | 2.7.7.4 | k141_194_28 or (k141_194_26 and k141_194_27) | -

Subsystem: Nucleotides